Lactobacillus salivarius strain KLA005 (Tjmoutinho/Lactobacillus): Drug metabolism - cytochrome P450
Organism: Ligilactobacillus salivarius
3 reactions and 3 genes.
The model file names no subsystems; reactions are grouped by the subsystem or pathway that their identifiers have in BiGG, VMH, KEGG or MetaCyc, so a group may be only a fragment of its pathway.

reaction | equation | compartment | EC | gene rule | PMID
rxn11838_c: 4-hydroxy-5-phenyltetrahydro-1,3-oxazin-2-one:NAD+ oxidoreductase | NAD + 4-Hydroxy-5-phenyltetrahydro-1,3-oxazin-2-one <-> NADH + H+ + 5-Phenyl-1,3-oxazinane-2,4-dione | cytosol | 1.1.1.1 | 1624__SBML_DOTeSBML_DOT__peg_._1474 or 1624__SBML_DOTeSBML_DOT__peg_._2216 or 1624__SBML_DOTeSBML_DOT__peg_._504 | -
rxn11809_c: alcophosphamide:NAD+ oxidoreductase | NADH + H+ + Aldophosphamide <-> NAD + Alcophosphamide | cytosol | 1.1.1.1 | 1624__SBML_DOTeSBML_DOT__peg_._1474 or 1624__SBML_DOTeSBML_DOT__peg_._2216 or 1624__SBML_DOTeSBML_DOT__peg_._504 | -
rxn11834_c: 2-phenyl-1,3-propanediol monocarbamate:NAD+ oxidoreductase | NAD + 2-Phenyl-1,3-propanediol monocarbamate <-> NADH + H+ + 3-Carbamoyl-2-phenylpropionaldehyde | cytosol | 1.1.1.1 | 1624__SBML_DOTeSBML_DOT__peg_._1474 or 1624__SBML_DOTeSBML_DOT__peg_._2216 or 1624__SBML_DOTeSBML_DOT__peg_._504 | -

Genes: 1624__SBML_DOTeSBML_DOT__peg_._1474, 1624__SBML_DOTeSBML_DOT__peg_._2216, 1624__SBML_DOTeSBML_DOT__peg_._504